2702.489 (emmamglass/bacterialvaginosis_interactions): Glycine, serine and threonine metabolism
Organism: Gardnerella vaginalis
12 reactions and 12 genes.
The model file names no subsystems; reactions are grouped by the subsystem or pathway that their identifiers have in BiGG, VMH, KEGG or MetaCyc, so a group may be only a fragment of its pathway.
The model names genes by KEGG entries, such as blo:BL0493. These are probably homologs, not this organism's own genes.

- ATP + L-Aspartate ⇌ 4-Phospho-L-aspartate + ADP in the cytosol. Aspartate Kinase (EC 2.7.2.4), encoded by blo:BL0493 or gvg:HMPREF0421_20042.
- NADPH + H+ + 4-Phospho-L-aspartate ⇌ L-Aspartate4-semialdehyde + NADP + Phosphate in the cytosol. Aspartate-Semialdehyde Dehydrogenase (EC 1.2.1.11), encoded by kci:CKCE_0405 or gvg:HMPREF0421_20040.
- NAD + L-Homoserine ⇌ NADH + H+ + L-Aspartate4-semialdehyde in the cytosol. Homoserine Dehydrogenase (EC 1.1.1.3), encoded by gvg:HMPREF0421_20315.
- NADP + L-Homoserine ⇌ NADPH + H+ + L-Aspartate4-semialdehyde in the cytosol. Homoserine Dehydrogenase (EC 1.1.1.3), encoded by gvg:HMPREF0421_20315.
- Creatine + H2O → Urea + Sarcosine in the cytosol. Creatine amidinohydrolase (EC 3.5.3.3), encoded by bph:Bphy_6284.
- Ectoine + H2O ⇌ (2S)-2-acetamido-4-aminobutanoate in the cytosol. R09800 (EC 3.5.4.44), encoded by rsq:Rsph17025_3177.
- L-Homoserine + ATP → O-Phospho-L-homoserine + ADP + H+ in the cytosol. ATP:L-homoserine O-phosphotransferase (EC 2.7.1.39), encoded by gvg:HMPREF0421_20316 or gvh:HMPREF9231_1047.
- H2O + O-Phospho-L-homoserine → L-Threonine + Phosphate in the cytosol. O-Phospho-L-homoserine phospho-lyase (adding water) (EC 4.2.3.1, 4.2.99.2), encoded by gvh:HMPREF9231_0704.
- phosphoserine + H2O → Phosphate + L-Serine in the cytosol. L-O-Phosphoserine phosphohydrolase (EC 3.1.3.3), encoded by gvg:HMPREF0421_20795.
- L-Serine → NH3 + Pyruvate in the cytosol. L-Serine Ammonia-Lyase (EC 4.2.1.13, 4.3.1.17, 4.3.1.19), encoded by gvh:HMPREF9231_1100.
- 5-10-Methylenetetrahydrofolate + H2O + Glycine ⇌ L-Serine + Tetrahydrofolate in the cytosol. 5,10-Methylenetetrahydrofolate:glycine hydroxymethyltransferase (EC 2.1.2.1), no gene assigned.
- Indoleglycerol phosphate + L-Serine ⇌ H2O + L-Tryptophan + Glyceraldehyde3-phosphate in the cytosol. L-Serine Hydro-Lyase [Adding 1-C-(Indol-3-Yl)Glycerol 3-Phosphate; L-Tryptophan And Glyceraldehyde-3-Phosphate-Forming] (EC 4.2.1.20), no gene assigned.